Mergem of iABA974 (mergem v1.1.0) (AzizBenA/iABA974_SoF1_GEM): Transport, Golgi
Organism: an organism or community that the file does not name
2 reactions.
The model file names no subsystems; reactions are grouped by the subsystem or pathway that their identifiers have in BiGG, VMH, KEGG or MetaCyc, so a group may be only a fragment of its pathway.

- Trans 4 Hydroxy L proline [extracellular space] <=> Trans 4 Hydroxy L proline [cytosol]. Trans-4-Hydroxy-L-proline transport (transport mechanism unknown - evidence from biolog data), no gene assigned. MetaNetX MNXR95022.
Boundary reactions, extracellular space, closed by default: Trans 4 Hydroxy L proline.